One subsystem of blankName (saracardoso/Metabolic_Models), a genome-scale metabolic model of Homo sapiens: 17 reactions and 27 genes.

reaction | equation | compartment | EC | gene rule | PMID
MAR00454 | ATP + glyceraldehyde => ADP + GAP + H+ | cytosol | 2.7.1.28 | - | 12125098 Closed in the default model.
MAR04315 | D-glucitol + NAD+ => fructose + H+ + NADH | cytosol | 1.1.1.14 | SORD | - Closed in the default model.
MAR04319 | ATP + fructose => ADP + fructose-6-phosphate + H+ | cytosol | 2.7.1.1 | HKDC1 or HK1 or HK2 or HK3 | 16906315, 7061426, 7150652, 8717435 Closed in the default model.
MAR04297 | ATP + fructose-6-phosphate => ADP + fructose-2,6-bisphosphate + H+ | cytosol | 2.7.1.105 | PFKFB4 or PFKFB2 or PFKFB1 or PFKFB3 | 7506254, 7688733 Closed in the default model.
MAR04706 | fructose-2,6-bisphosphate + H2O => fructose-6-phosphate + Pi | cytosol | 3.1.3.46, 3.1.3.11 | TIGAR or DLX4 or PFKFB4 or PFKFB2 or PFKFB1 or PFKFB3 | 11245921, 12379646, 15170386, 15581487, 16316985, 2837207 Closed in the default model.
MAR04383 | fructose-6-phosphate <=> mannose-6-phosphate | cytosol | 5.3.1.8 | MPI | 10571009, 12231825, 15033941, 2085314, 7702210, 8381960
MAR04385 | mannose-6-phosphate => mannose-1-phosphate | cytosol | 5.4.2.8 | POLR3H or PMM1 or PMM2 | 10593562, 12889654, 15361947
MAR04386 | GDP + H+ + mannose-1-phosphate => GDP-mannose + Pi | cytosol | 2.7.7.22, 2.7.7.13 | GMPPA or RNF123 or GMPPB or AMIGO3 | 13876695
MAR04399 | GDP-mannose => GDP-4-dehydro-6-deoxy-D-mannose + H2O | cytosol | 4.2.1.47 | GMDS | 9893952
MAR04400 | GDP-4-dehydro-6-deoxy-D-mannose + H+ + NADH => GDP-L-fucose + NAD+ | cytosol | 1.1.1.271 | GFUS | 10410995, 2428310, 9603974
MAR04401 | GDP-L-fucose + PPi <=> GTP + H+ + L-fucose-1-phosphate | cytosol | 2.7.7.30 | TNNI3K or FPGT or FPGT-TNNI3K | 5646162, 6251080
MAR04402 | 6-deoxy-L-galactose + ATP <=> ADP + H+ + L-fucose-1-phosphate | cytosol | 2.7.1.52 | FCSK | 12056818, 12413479
MAR08768 | GDP-4-dehydro-6-deoxy-D-mannose + H+ + NADPH => GDP-L-fucose + NADP+ | cytosol | 1.1.1.271 | GFUS | -
MAR04387 | GTP + H+ + mannose-1-phosphate => GDP-mannose + PPi | cytosol | 2.7.7.13 | GMPPA or GMPPB or AMIGO3 | 10025667, 8549746, 9451026
MAR04316 | D-glucitol + NADP+ <=> glucose + H+ + NADPH | cytosol | 1.1.1.21 | AKR1B1 or AKR1B10 | -
MAR04490 | ATP + mannose => ADP + H+ + mannose-6-phosphate | cytosol | 2.7.1.1 | HKDC1 or HK1 or HK2 or HK3 | 16906315, 7061426, 7150652, 8717435
Aldehyde Reductase | D-glucitol + NAD+ => glucose + H+ + NADH | cytosol | 1.1.1.21 | - | 9537432 Closed in the default model.

Genes: PFKFB4, PFKFB2, PFKFB1, PFKFB3, SORD, AKR1B1, AKR1B10, HKDC1, HK1, HK2, HK3, MPI, POLR3H, PMM1, PMM2, GMPPA, RNF123, GMPPB, AMIGO3, GMDS, GFUS, TNNI3K, FPGT, FPGT-TNNI3K, FCSK, TIGAR, DLX4

Subsystem: Fructose and mannose metabolism